Glycerol and Glycerol-3-phosphate Uptake and Utilization in Acinetobacter baumannii ATCC 17978
Subsystem of Acinetobacter_baumannii_ATCC_17978_SEED_model (yw595/SEED), a genome-scale metabolic model of Acinetobacter baumannii ATCC 17978. It holds 6 reactions and 5 genes.

1. ATP:glycerol 3-phosphotransferase, EC 2.7.1.30
   ATP + Glycerol <=> ADP + Glycerol-3-phosphate  (cytosol)
   Genes: peg.2776

2. sn-Glycero-3-phosphoethanolamine glycerophosphohydrolase, EC 3.1.4.46
   H2O + Glycerophosphoethanolamine <=> Glycerol-3-phosphate + Aminoethanol  (cytosol)
   Genes: (peg.2767) or (peg.2976)

3. sn-Glycerol-3-phosphate:NAD+ 2-oxidoreductase, EC 1.1.1.8
   NAD + Glycerol-3-phosphate <=> NADH + H+ + Glycerone-phosphate  (cytosol)
   Genes: peg.2366

4. sn-Glycerol-3-phosphate:(acceptor) 2-oxidoreductase, EC 1.1.99.5
   FAD + Glycerol-3-phosphate <=> Glycerone-phosphate + FADH2  (cytosol)
   Genes: peg.2775

5. sn-Glycerol-3-phosphate:NADP+ 2-oxidoreductase, EC 1.1.1.94
   NADP + Glycerol-3-phosphate <=> NADPH + H+ + Glycerone-phosphate  (cytosol)
   Genes: peg.2366

6. sn-Glycero-3-phosphocholine glycerophosphohydrolase, EC 3.1.4.46
   H2O + Glycerophosphocholine <=> Glycerol-3-phosphate + Choline  (cytosol)
   Genes: (peg.2767) or (peg.2976)

Genes: peg.2776, peg.2767, peg.2976, peg.2366, peg.2775